One subsystem of SRR9220050.asm1 (Gibbons-Lab/2021_microbiome_course_data), a genome-scale metabolic model of an organism or community that the file does not name: 3 reactions and 5 genes.
The model file names no subsystems; reactions are grouped by the subsystem or pathway that their identifiers have in BiGG, VMH, KEGG or MetaCyc, so a group may be only a fragment of its pathway.

- 7,8-Dihydrofolate + H+ + NADH → NAD+ + 5,6,7,8-Tetrahydrofolate in the cytosol. Dihydrofolate reductase (NAD+) (EC 1.5.1.3), encoded by k141_293_47 or k141_304_63. KEGG R00936; MetaNetX MNXR97402.
- S Aminomethyldihydrolipoylprotein CH6NS2X + 5,6,7,8-Tetrahydrofolate → Dihydrolipolprotein H2S2X + 5,10-Methylenetetrahydrofolate + Ammonium in the cytosol. Glycine cleavage complex (EC 2.1.2.10), encoded by k141_131_21 or (k141_131_21 and k141_131_22). KEGG R04125; MetaNetX MNXR100068.
- N1-(5-Phospho-D-ribosyl)glycinamide + H2O + 5,10-Methenyltetrahydrofolate → N2-Formyl-N1-(5-phospho-D-ribosyl)glycinamide + 2 H+ + 5,6,7,8-Tetrahydrofolate in the cytosol. FGFT_1, encoded by k141_128_43.

Subsystem: One carbon pool by folate